Lreu_draft_1 (Lactobacillus_reuteri_MM41A_GEM): Transport, extracellular
Organism: Limosilactobacillus reuteri
7 reactions and 9 genes.
The model file names no subsystems; reactions are grouped by the subsystem or pathway that their identifiers have in BiGG, VMH, KEGG or MetaCyc, so a group may be only a fragment of its pathway.

1. L alanine reversible transport via proton symport
   L-Alanine [extracellular space] + H+ [extracellular space] ⇌ L-Alanine [cytosol] + H+ [cytosol]
   Genes: MBLCLPDI_01438 or LLMG_RS01930_missing

2. Glycerol transport via channel
   Glycerol [extracellular space] → Glycerol [cytosol]
   Genes: LLMG_RS04450_missing or MBLCLPDI_01908 or LLMG_RS11665_missing

3. Glycine reversible transport via proton symport
   Glycine [extracellular space] + H+ [extracellular space] ⇌ Glycine [cytosol] + H+ [cytosol]
   Genes: MBLCLPDI_01438 or LLMG_RS01930_missing

4. Guanine reversible transport via proton symport
   Guanine [extracellular space] + H+ [extracellular space] → Guanine [cytosol] + H+ [cytosol]
   Genes: MBLCLPDI_00549

5. Hypoxanthine reversible transport via proton symport
   H+ [extracellular space] + Hypoxanthine [extracellular space] → H+ [cytosol] + Hypoxanthine [cytosol]
   Genes: MBLCLPDI_00549

6. L lysine reversible transport via proton symport
   H+ [extracellular space] + L-Lysine [extracellular space] ⇌ H+ [cytosol] + L-Lysine [cytosol]
   Genes: MBLCLPDI_01657 or LLMG_RS01980_missing

7. Ammonia reversible transport
   Ammonium [extracellular space] ⇌ Ammonium [cytosol]
   Genes: MBLCLPDI_01562

Genes: MBLCLPDI_01438, LLMG_RS01930_missing, LLMG_RS04450_missing, MBLCLPDI_01908, LLMG_RS11665_missing, MBLCLPDI_00549, MBLCLPDI_01657, LLMG_RS01980_missing, MBLCLPDI_01562